Transport in Coprobacillus sp. 8_1_38FAA
Subsystem of 450746.0 (lanl/friendlyNets), a genome-scale metabolic model of Coprobacillus sp. 8_1_38FAA. It holds 77 reactions and 78 genes.
The model file names no subsystems; reactions are grouped by the subsystem or pathway that their identifiers have in BiGG, VMH, KEGG or MetaCyc, so a group may be only a fragment of its pathway.

1. L-methionine R-oxide transport via ABC system (rxn05614_c0)
   L-methionine R-oxide [extracellular space] + H2O [cytosol] + ATP [cytosol] → L-methionine R-oxide [cytosol] + ADP [cytosol] + Phosphate [cytosol] + H+ [cytosol]
   Genes: (WP_118432786.1 or WP_118433989.1) and (WP_118433987.1 or WP_118432788.1)

2. Lead (Pb+2) ABC transporter (rxn10344_c0)
   Pb [cytosol] + H2O [cytosol] + ATP [cytosol] → Pb [extracellular space] + ADP [cytosol] + Phosphate [cytosol] + H+ [cytosol]
   Genes: WP_118432585.1 or WP_118432837.1 or WP_118432599.1

3. salicin transport via PEP:Pyr PTS (rxn05647_c0)
   Phosphoenolpyruvate [cytosol] + Salicin [extracellular space] ⇌ Salicin-6P [cytosol] + Pyruvate [cytosol]
   Genes: WP_118432193.1

4. D-glucosamine transport via PEP:Pyr PTS (rxn05569_c0)
   GLUM [extracellular space] + Phosphoenolpyruvate [cytosol] ⇌ D-Glucosamine phosphate [cytosol] + Pyruvate [cytosol]
   Genes: WP_118432193.1

5. D-fructose transport via PEP:Pyr PTS (rxn05560_c0)
   D-Fructose [extracellular space] + Phosphoenolpyruvate [cytosol] ⇌ D-fructose-1-phosphate [cytosol] + Pyruvate [cytosol]
   Genes: WP_118431515.1 or WP_118431515.1 or WP_118432193.1 or WP_118431515.1

6. mannitol transport via PEP:Pyr PTS (rxn05617_c0)
   D-Mannitol [extracellular space] + Phosphoenolpyruvate [cytosol] ⇌ D-mannitol-1-phosphate [cytosol] + Pyruvate [cytosol]
   Genes: WP_118432613.1 or WP_118432193.1 or WP_118432613.1 or WP_158568181.1 or WP_118432613.1

7. maltose transport via PEP:Pyr PTS (rxn05607_c0)
   Maltose [extracellular space] + Phosphoenolpyruvate [cytosol] ⇌ maltose-6-phosphate [cytosol] + Pyruvate [cytosol]
   Genes: WP_118432193.1

8. sucrose transport via PEP:Pyr PTS (rxn05655_c0)
   Sucrose [extracellular space] + Phosphoenolpyruvate [cytosol] ⇌ 6-Phosphosucrose [cytosol] + Pyruvate [cytosol]
   Genes: WP_118432708.1 or WP_118432708.1 or WP_118432193.1 or WP_118432708.1

9. Galactitol transport via PEP:Pyr PTS (rxn05567_c0)
   Dulcose [extracellular space] + Phosphoenolpyruvate [cytosol] ⇌ Galactitol 1-phosphate [cytosol] + Pyruvate [cytosol]
   Genes: WP_118432193.1

10. N-Acetyl-D-glucosamine transport via PEP:Pyr PTS (rxn05485_c0)
   N-Acetyl-D-glucosamine [extracellular space] + Phosphoenolpyruvate [cytosol] ⇌ Pyruvate [cytosol] + N-Acetyl-D-glucosamine 6-phosphate [cytosol]
   Genes: WP_118432193.1

11. arbutin transport via PEP:Pyr PTS (rxn05501_c0)
   Ursin [extracellular space] + Phosphoenolpyruvate [cytosol] ⇌ Arbutin-6P [cytosol] + Pyruvate [cytosol]
   Genes: WP_118432193.1

12. D-sorbitol transport via PEP:Pyr PTS (periplasm) (rxn09242_c0)
   Sorbitol [extracellular space] + Phosphoenolpyruvate [cytosol] ⇌ Sorbitol 6-phosphate [cytosol] + Pyruvate [cytosol]
   Genes: WP_118432193.1

13. D-mannose transport via PEP:Pyr PTS (rxn05610_c0)
   D-Mannose [extracellular space] + Phosphoenolpyruvate [cytosol] ⇌ D-mannose-6-phosphate [cytosol] + Pyruvate [cytosol]
   Genes: WP_118431379.1 or WP_118431424.1 or WP_118434188.1 or WP_118431377.1 or WP_118432193.1 or WP_118431447.1 or WP_118434188.1 or WP_118431375.1 or WP_118431428.1 or WP_117788924.1 or WP_118431426.1 or WP_118431379.1

14. D-glucose transport via PEP:Pyr PTS (rxn05226_c0)
   D-Glucose [extracellular space] + Phosphoenolpyruvate [cytosol] ⇌ Pyruvate [cytosol] + D-glucose-6-phosphate [cytosol]
   Genes: WP_118432193.1 or WP_118431622.1 or WP_118433830.1 or WP_118433485.1 or WP_118431384.1

15. trehalose transport via PEP:Pyr PTS (rxn02005_c0)
   TRHL [extracellular space] + Phosphoenolpyruvate [cytosol] ⇌ Trehalose 6-phosphate [cytosol] + Pyruvate [cytosol]
   Genes: WP_118432193.1

16. cellobiose transport via PEP:Pyr PTS (rxn05518_c0)
   CELB [extracellular space] + Phosphoenolpyruvate [cytosol] ⇌ Pyruvate [cytosol] + cellobiose 6-phoshate [cytosol]
   Genes: WP_118433263.1 or WP_118433981.1 or WP_118432609.1 or WP_118431021.1 or WP_118432262.1 or WP_118432738.1 or WP_118431962.1 or WP_118431926.1 or WP_118433030.1 or WP_118433401.1

17. Cadmium-translocating P-type ATPase (rxn05516_c0), EC 3.6.3.3, 3.6.3.46, 3.A.3.-.-
   Cd2+ [cytosol] + H2O [cytosol] + ATP [cytosol] → Cd2+ [extracellular space] + ADP [cytosol] + Phosphate [cytosol] + H+ [cytosol]
   Genes: WP_118432585.1 or WP_118432837.1 or WP_118432599.1

18. ATP phosphohydrolase (glycerol-3-phosphate-importing) (rxn05158_c0), EC 3.6.3.20, 7.6.2.j
   Glycerol-3-phosphate [extracellular space] + H2O [cytosol] + ATP [cytosol] → ADP [cytosol] + Phosphate [cytosol] + H+ [cytosol] + Glycerol-3-phosphate [cytosol]
   Genes: WP_233541857.1

19. Na+/glutamate symport (rxn05298_c0)
   L-Glutamate [extracellular space] + Na+ [extracellular space] ⇌ Na+ [cytosol] + L-Glutamate [cytosol]
   Genes: WP_118432640.1

20. GLUt2 (rxn05297_c0)
   L-Glutamate [extracellular space] + H+ [extracellular space] ⇌ L-Glutamate [cytosol] + H+ [cytosol]
   Genes: WP_118432640.1

21. calcium transport in/out via proton antiporter (rxn05514_c0), EC 2.A.19.-.-
   Ca2+ [cytosol] + H+ [extracellular space] ⇌ Ca2+ [extracellular space] + H+ [cytosol]
   Genes: WP_118431334.1 or WP_233541841.1

22. Branched chain amino acid:H+ symporter (Leucine) (rxn05243_c0)
   L-Leucine [extracellular space] + H+ [extracellular space] ⇌ L-Leucine [cytosol] + H+ [cytosol]
   Genes: WP_118432447.1

23. chromate transport out via proton antiport (rxn05526_c0), EC 2.A.51.-.-
   chromate [cytosol] + H+ [extracellular space] ⇌ chromate [extracellular space] + H+ [cytosol]
   Genes: WP_118431914.1

24. Ammonia transport via diffusion (rxn05466_c0)
   NH3 [extracellular space] ⇌ NH3 [cytosol]
   Genes: WP_118434137.1 or WP_118430798.1

25. arginine/ornithine antiporter (periplasm) (rxn08153_c0)
   L-Arginine [extracellular space] + Ornithine [cytosol] ⇌ Ornithine [extracellular space] + L-Arginine [cytosol]
   Genes: WP_118432755.1

26. potassium irreversible transport via proton symporter (rxn05595_c0), EC 2.A.37.-.-
   K+ [extracellular space] + H+ [extracellular space] ⇌ K+ [cytosol] + H+ [cytosol]
   Genes: WP_233541811.1 or WP_118431541.1

27. NMN permease (periplasm) (rxn08995_c0)
   Nicotinamide ribonucleotide [extracellular space] ⇌ Nicotinamide ribonucleotide [cytosol]
   Genes: WP_118430889.1

28. phosphate-transporting ATPase (rxn05145_c0), EC 3.6.3.27, 3.A.1.7.-, 7.3.2.1
   Phosphate [extracellular space] + H2O [cytosol] + ATP [cytosol] → ADP [cytosol] + 2 Phosphate [cytosol] + H+ [cytosol]
   Genes: WP_118433493.1 or WP_118433495.1 or WP_118433497.1 or WP_118433491.1 or WP_118432652.1 or WP_255415275.1 or WP_118433038.1 or WP_118433044.1 or WP_118432598.1

29. nonpolar-amino-acid-transporting ATPase (rxn05219_c0), EC 3.6.3.22
   L-Methionine [extracellular space] + H2O [cytosol] + ATP [cytosol] → ADP [cytosol] + Phosphate [cytosol] + L-Methionine [cytosol] + H+ [cytosol]
   Genes: WP_118433991.1 or WP_118432787.1 or ((WP_118432786.1 or WP_118433989.1) and (WP_118433987.1 or WP_118432788.1))

30. Branched chain amino acid:H+ symporter (Isoleucine) (rxn05244_c0)
   L-Isoleucine [extracellular space] + H+ [extracellular space] ⇌ L-Isoleucine [cytosol] + H+ [cytosol]
   Genes: WP_118432447.1

31. spermidine transport via ABC system (rxn05175_c0), EC 3.6.3.31
   Spermidine [extracellular space] + H2O [cytosol] + ATP [cytosol] → Spermidine [cytosol] + ADP [cytosol] + Phosphate [cytosol] + H+ [cytosol]
   Genes: WP_118431901.1 or WP_118431899.1 or WP_118431903.1

32. D-methionine transport via ABC system (rxn05183_c0), EC 7.4.2.j
   D-Methionine [extracellular space] + H2O [cytosol] + ATP [cytosol] → D-Methionine [cytosol] + ADP [cytosol] + Phosphate [cytosol] + H+ [cytosol]
   Genes: (WP_118432786.1 or WP_118433989.1) and (WP_118433987.1 or WP_118432788.1)

33. Aspartate-H+ symport (rxn05217_c0)
   L-Aspartate [extracellular space] + H+ [extracellular space] ⇌ L-Aspartate [cytosol] + H+ [cytosol]
   Genes: WP_118432640.1

34. Gly-Cys ABC transporters (rxn12848_c0), EC 3.A.1.5.-
   Gly-Cys [extracellular space] + H2O [cytosol] + ATP [cytosol] → ADP [cytosol] + Phosphate [cytosol] + H+ [cytosol] + Gly-Cys [cytosol]
   Genes: WP_118433197.1 or WP_118433199.1

35. putrescine transport via ABC system (rxn05163_c0), EC 3.6.3.31
   Putrescine [extracellular space] + H2O [cytosol] + ATP [cytosol] → Putrescine [cytosol] + ADP [cytosol] + Phosphate [cytosol] + H+ [cytosol]
   Genes: WP_118431901.1 or WP_118431899.1 or WP_118431903.1

36. Xanthine ion-coupled transport (rxn05202_c0), EC 2.A.40.-.-
   XAN [extracellular space] + H+ [extracellular space] ⇌ H+ [cytosol] + XAN [cytosol]
   Genes: WP_118430951.1 or WP_118430911.1

37. riboflavin transport in via proton symport (rxn05645_c0)
   Riboflavin [extracellular space] + H+ [extracellular space] ⇌ H+ [cytosol] + Riboflavin [cytosol]
   Genes: WP_118431974.1

38. iron (II) transport via diffusion (extracellular to periplasm) (rxn08475_c0)
   Fe2+ [cytosol] ⇌ Fe2+ [extracellular space]
   Genes: WP_118431298.1 or WP_118432602.1

39. formate transport in via proton symport (rxn05559_c0)
   Formate [extracellular space] + H+ [extracellular space] ⇌ Formate [cytosol] + H+ [cytosol]
   Genes: WP_118432827.1

40. Proton sodium antiport (rxn05209_c0)
   H+ [cytosol] + Na+ [extracellular space] ⇌ H+ [extracellular space] + Na+ [cytosol]
   Genes: WP_233541848.1 or WP_233541849.1 or WP_233541848.1 or WP_233541849.1 or WP_118431334.1 or WP_233541841.1

41. L-methionine S-oxide transport via ABC system (rxn05613_c0)
   L-Methionine S-oxide [extracellular space] + H2O [cytosol] + ATP [cytosol] → ADP [cytosol] + Phosphate [cytosol] + H+ [cytosol] + L-Methionine S-oxide [cytosol]
   Genes: (WP_118432786.1 or WP_118433989.1) and (WP_118433987.1 or WP_118432788.1)

42. Mercury (Hg+2) ABC transporter (periplasm) (rxn08715_c0)
   Hg2+ [cytosol] + H2O [cytosol] + ATP [cytosol] → Hg2+ [extracellular space] + ADP [cytosol] + Phosphate [cytosol] + H+ [cytosol]
   Genes: WP_118432585.1 or WP_118432837.1 or WP_118432599.1

43. phosphate transport in/out via three Na+ symporter (rxn05313_c0), EC 2.A.58.-.-
   Phosphate [extracellular space] + 3 Na+ [extracellular space] ⇌ Phosphate [cytosol] + 3 Na+ [cytosol]
   Genes: WP_118431861.1 or WP_118431786.1 or WP_118431787.1

44. sulfate transport in via proton symport (rxn05651_c0), EC 2.A.53.-.-
   Sulfate [extracellular space] + H+ [extracellular space] ⇌ Sulfate [cytosol] + H+ [cytosol]
   Genes: WP_118431662.1

45. Biotin ABC transporter (rxn05223_c0)
   BIOT [extracellular space] + H2O [cytosol] + ATP [cytosol] → ADP [cytosol] + Phosphate [cytosol] + H+ [cytosol] + BIOT [cytosol]
   Genes: WP_118432878.1 or WP_118432237.1

46. L-valine transport in via proton symport (rxn05669_c0)
   L-Valine [extracellular space] + H+ [extracellular space] ⇌ L-Valine [cytosol] + H+ [cytosol]
   Genes: WP_118432447.1

47. Uracil permease (rxn05197_c0), EC 2.A.40.-.-
   Uracil [extracellular space] + H+ [extracellular space] ⇌ H+ [cytosol] + Uracil [cytosol]
   Genes: WP_118431795.1 or WP_118431795.1 or WP_118430951.1

48. H2Ot5 (rxn05319_c0)
   H2O [cytosol] → H2O [extracellular space]

49. Mg2+-importing ATPase (rxn08924_c0), EC 3.6.3.2, 7.2.2.m
   Mg [extracellular space] + H2O [cytosol] + ATP [cytosol] → Mg [cytosol] + ADP [cytosol] + Phosphate [cytosol] + H+ [cytosol]

50. ATP phosphohydrolase (ferric-ion-transporting) (rxn05195_c0), EC 3.6.3.30, 7.2.2.e
   fe3 [extracellular space] + H2O [cytosol] + ATP [cytosol] → fe3 [cytosol] + ADP [cytosol] + Phosphate [cytosol] + H+ [cytosol]

51. O2 transport via diffusion (rxn05468_c0)
   O2 [extracellular space] ⇌ O2 [cytosol]

52. CO2 transporter via diffusion (rxn05467_c0)
   CO2 [extracellular space] ⇌ CO2 [cytosol]

53. AMP transport in/out via proton symport (rxn05497_c0)
   AMP [extracellular space] + H+ [extracellular space] → AMP [cytosol] + H+ [cytosol]

54. CoA transporter (rxn10832_c0)
   CoA [extracellular space] → CoA [cytosol]

55. GTP transport via diffusion (extracellular to periplasm) (rxn08680_c0)
   GTP [extracellular space] → GTP [cytosol]

56. Transport of 7,8-diaminononanoate, extracellular (rxn09689_c0)
   7-8-Diaminononanoate [cytosol] + H+ [cytosol] → H+ [extracellular space] + 7-8-Diaminononanoate [extracellular space]

57. S-adenosylmethionine permease SAM3 (rxn09696_c0)
   S-Adenosyl-L-methionine [extracellular space] + H+ [extracellular space] → S-Adenosyl-L-methionine [cytosol] + H+ [cytosol]

58. Transport of deoxyadenosine, extracellular (rxn05317_c0)
   H+ [extracellular space] + Deoxyadenosine [extracellular space] → H+ [cytosol] + Deoxyadenosine [cytosol]

59. Heme transport via ABC system (rxn05148_c0)
   H2O [cytosol] + ATP [cytosol] + Heme [extracellular space] → ADP [cytosol] + Phosphate [cytosol] + Heme [cytosol] + H+ [cytosol]

60. HISt2 (rxn05299_c0)
   H+ [extracellular space] + L-Histidine [extracellular space] → H+ [cytosol] + L-Histidine [cytosol]

61. Thiamine transporter (rxn09657_c0)
   H+ [extracellular space] + Thiamin [extracellular space] → H+ [cytosol] + Thiamin [cytosol]

62. ZN2t4 (rxn05315_c0)
   Zn2+ [extracellular space] + H+ [cytosol] + K+ [cytosol] → Zn2+ [cytosol] + H+ [extracellular space] + K+ [extracellular space]

63. L-tryptophan transport in via proton symport (rxn05663_c0), EC 2.A.3.1.-
   L-Tryptophan [extracellular space] + H+ [extracellular space] → L-Tryptophan [cytosol] + H+ [cytosol]

64. manganese transport in via proton symport (rxn05618_c0), EC 2.A.55.-.-
   Mn2+ [extracellular space] + H+ [extracellular space] → Mn2+ [cytosol] + H+ [cytosol]

65. cobalt (Co+2) transport via diffusion (extracellular to periplasm) (rxn08241_c0)
   Co2+ [extracellular space] → Co2+ [cytosol]

66. Transport of 8-amino-7-oxononanoate, extracellular (rxn09701_c0)
   H+ [extracellular space] + 8-Amino-7-oxononanoate [extracellular space] → H+ [cytosol] + 8-Amino-7-oxononanoate [cytosol]

67. Dinucleoside transport (dATP) (rxn12647_c0)
   dATP [extracellular space] → dATP [cytosol]

68. folate transport via proton simport (rxn05255_c0)
   H+ [extracellular space] + Folate [extracellular space] → H+ [cytosol] + Folate [cytosol]

69. 1,2 diacylglycerol transport via flipping (periplasm to cytoplasm, n-C18:0) (rxn07917_c0)
   1,2-Diacyl-sn-glycerol dioctadecanoyl [extracellular space] → 1,2-Diacyl-sn-glycerol dioctadecanoyl [cytosol]

70. Reduced glutathione via ABC system (periplasm) (rxn08676_c0), EC 7.4.2.i
   H2O [cytosol] + ATP [cytosol] + GSH [extracellular space] → ADP [cytosol] + Phosphate [cytosol] + GSH [cytosol] + H+ [cytosol]

71. Chloride/proton antiport (rxn08233_c0)
   H+ [cytosol] + 2 Cl- [extracellular space] → H+ [extracellular space] + 2 Cl- [cytosol]

72. magnesium (Mg+2) transport in/out via proton antiport (periplasm) (rxn08921_c0)
   2 H+ [cytosol] + Mg [extracellular space] → 2 H+ [extracellular space] + Mg [cytosol]

73. TRANS-RXNBWI-115525 (rxn29260_c0)
   H+ [cytosol] + fe3 [extracellular space] → H+ [extracellular space] + fe3 [cytosol]

74. Copper transport via ABC system (rxn10481_c0)
   Cu2+ [extracellular space] + H2O [cytosol] + ATP [cytosol] → Cu2+ [cytosol] + ADP [cytosol] + Phosphate [cytosol] + H+ [cytosol]
   Genes: WP_118432585.1 or WP_118432837.1 or WP_118432599.1

75. Copper-transporting ATPase (rxn05528_c0), EC 3.6.3.-, 3.6.3.4, 3.A.3.-.-
   H2O [cytosol] + ATP [cytosol] + Cu2+ [cytosol] → ADP [cytosol] + Phosphate [cytosol] + Cu2+ [extracellular space] + H+ [cytosol]
   Genes: WP_118432585.1 or WP_118432837.1 or WP_118432599.1

76. cytochrome-aa oxidase (2 protons translocated) (rxn14424_c0)
   cytochrome-aa-red [cytosol] + 0.5 O2 [cytosol] + 4 H+ [cytosol] → cytochrome-aa-ox [cytosol] + H2O [cytosol] + 2 H+ [extracellular space]

77. cytochrome-aa reductase (menaquinol: 2 protons) (rxn14423_c0)
   Menaquinol 8 [cytosol] + cytochrome-aa-ox [cytosol] → 2 H+ [extracellular space] + Menaquinone 8 [cytosol] + cytochrome-aa-red [cytosol]